AGORA2 Bacillus subtilis BSn5: Glyoxylate and dicarboxylate metabolism
Organism: Bacillus subtilis BSn5
12 reactions and 17 genes.

reaction | equation | compartment | EC | gene rule | PMID
FDH: Formate Dehydrogenase | Formate + Nicotinamide adenine dinucleotide -> Carbon dioxide + Nicotinamide adenine dinucleotide - reduced | cytosol | 1.2.1.2 | (BSN5_RS18400 or BSN5_RS04330) or (BSN5_RS00630 or BSN5_RS11540) or BSN5_RS09365 | -
GCALDL: Glycoaldehyde:CO2 ligase | Carbon dioxide + glycolaldehyde -> proton + 3-hydroxypyruvate | cytosol | 4.1.1.40 | - | -
GLFRDO: glu-L[c]:ferredoxin oxidoreductase (transaminating) | Oxidized ferredoxin + 2 L-glutamate <-> 2-Oxoglutarate + Reduced ferredoxin + L-glutamine | cytosol | 1.4.7.1 | BSN5_RS15465 | -
TARCGLYL: (R,R)-tartrate carboxy-lyase (D-glycerate-forming) | proton + L-tartrate <-> Carbon dioxide + D-glycerate | cytosol | 4.1.1.73 | BSN5_RS13870 and BSN5_RS13870 | -
TRSARry: tartronate semialdehyde reductase, NADP | 2-Hydroxy-3-oxopropanoate + proton + Nicotinamide adenine dinucleotide phosphate - reduced <-> D-glycerate + Nicotinamide adenine dinucleotide phosphate | cytosol | 1.1.1.60 | BSN5_RS19395 or BSN5_RS04260 | -
TARTRDH: tartrate dehydrogenase | Nicotinamide adenine dinucleotide + L-tartrate <-> proton + Nicotinamide adenine dinucleotide - reduced + Oxaloglycolate | cytosol | 1.1.1.93 | BSN5_RS13870 and BSN5_RS13870 | -
TARTRDH2: meso-Tartaric acid:NAD+ oxidoreductase | Nicotinamide adenine dinucleotide + meso-Tartrate <-> proton + Nicotinamide adenine dinucleotide - reduced + Oxaloglycolate | cytosol | 1.1.1.93 | BSN5_RS13870 and BSN5_RS13870 | -
TRSAR: tartronate semialdehyde reductase irreversible | 2-Hydroxy-3-oxopropanoate + proton + Nicotinamide adenine dinucleotide - reduced -> D-glycerate + Nicotinamide adenine dinucleotide | cytosol | - | BSN5_RS19395 or BSN5_RS04260 | -
GLXO1: Glyoxylate Oxidase | glyoxylate + Water + Nicotinamide adenine dinucleotide -> 2 proton + Nicotinamide adenine dinucleotide - reduced + oxalate(2-) | cytosol | - | BSN5_RS10500 or BSN5_RS00985 or BSN5_RS11015 or BSN5_RS15850 or BSN5_RS10040 | -
GLYCLTDx: Glycolate dehydrogenase (NAD) | glyoxylate + proton + Nicotinamide adenine dinucleotide - reduced -> glycolate + Nicotinamide adenine dinucleotide | cytosol | 1.1.1.26 | (BSN5_RS08360 or BSN5_RS00625) and BSN5_RS08360 | -
GLYCTO1: Glycolate oxidase | glycolate + O2 -> glyoxylate + Hydrogen peroxide | cytosol | 1.1.3.15 | BSN5_RS05115 and unknown gene | -
GLYCLTDy: Glycolate Dehydrogenase (NADP) | glyoxylate + proton + Nicotinamide adenine dinucleotide phosphate - reduced -> glycolate + Nicotinamide adenine dinucleotide phosphate | cytosol | 1.1.1.79 | BSN5_RS08360 and (BSN5_RS08360 or BSN5_RS00625) | -

Genes: BSN5_RS18400, BSN5_RS04330, BSN5_RS00630, BSN5_RS11540, BSN5_RS09365, BSN5_RS15465, BSN5_RS10500, BSN5_RS00985, BSN5_RS11015, BSN5_RS15850, BSN5_RS10040, BSN5_RS08360, BSN5_RS00625, BSN5_RS05115, BSN5_RS13870, BSN5_RS19395, BSN5_RS04260